GCA_013393365.1 (dienerlab/2026_strain_course): ethanol degradation II
Organism: an organism or community that the file does not name
44 reactions and 3 genes.

reaction | equation | compartment | EC | gene rule | PMID
2,5-dioxopentanoate:NADP+ 5-oxidoreductase | H2O + NADP + 2,5-Dioxopentanoate ⇌ 2 H+ + NADPH + 2-Oxoglutarate | cytosol | 1.2.1.3 | AP022321_1_1345 | -
Ethanol:NAD+ oxidoreductase | NAD + Ethanol ⇌ H+ + NADH + Acetaldehyde | cytosol | 1.1.1.1 | AP022321_1_1810 | -
Acetaldehyde:NAD+ oxidoreductase | H2O + NAD + Acetaldehyde → 2 H+ + NADH + Acetate | cytosol | 1.2.1.3 | AP022321_1_1345 | -
Acetate:CoA ligase (AMP-forming) | ATP + CoA + Acetate → PPi + H+ + AMP + Acetyl-CoA | cytosol | 6.2.1.1 | - | -
ATP:acetate adenylyltransferase | ATP + Acetate → PPi + Acetyl adenylate | cytosol | 6.2.1.1 | - | -
acetyl adenylate:CoA acetyltransferase | CoA + Acetyl adenylate → H+ + AMP + Acetyl-CoA | cytosol | 6.2.1.1 | - | -
3-aminopropanal:NAD+ oxidoreductase | 2 H+ + NADH + beta-Alanine ⇌ H2O + NAD + 3-Aminopropanal | cytosol | 1.2.1.3 | AP022321_1_1345 | -
Glycerol:NAD+ oxidoreductase | NAD + Glycerol ⇌ H+ + NADH + D-Glyceraldehyde | cytosol | 1.1.1.21 | AP022321_1_1651 or AP022321_1_1810 | -
D-Glyceraldehyde:NAD+ oxidoreductase | H2O + NAD + D-Glyceraldehyde → 2 H+ + NADH + Glycerate | cytosol | 1.2.1.3 | AP022321_1_1345 | -
4-Aminobutyraldehyde:NAD+ oxidoreductase | H2O + NADP + 4-Aminobutanal → 2 H+ + NADPH + GABA | cytosol | 1.2.1.3 | AP022321_1_1345 | -
Retinol:NAD+ oxidoreductase | NAD + Retinol ⇌ H+ + NADH + Retinal | cytosol | 1.1.1.1 | AP022321_1_1810 | -
(R)-Mevalonate:NAD+ oxidoreductase | NADH + Mevaldate → NAD + Mevalonic acid | cytosol | 1.1.1.1 | AP022321_1_1810 | -
Propane-1,3-diol:NAD+ 1-oxidoreductase | H+ + NADH + Propanal ⇌ NAD + Optal | cytosol | 1.1.1.1 | AP022321_1_1810 | -
4-aminobutanal:NAD+ 1-oxidoreductase | H2O + NAD + 4-Aminobutanal → 2 H+ + NADH + GABA | cytosol | 1.2.1.3 | AP022321_1_1345 | -
Phenylethylalcohol:NAD+ oxidoreductase | NAD + 2-phenylethanol ⇌ H+ + NADH + alpha-Tolualdehyde | cytosol | 1.1.1.1 | AP022321_1_1810 | -
Indole-3-acetaldehyde:NAD+ oxidoreductase | H2O + NAD + Indoleacetaldehyde ⇌ 2 H+ + NADH + Indoleacetate | cytosol | 1.2.1.3 | AP022321_1_1345 | -
2-Propyn-1-al:NAD+ oxidoreductase | H2O + NAD + 2-Propyn-1-al ⇌ 2 H+ + NADH + Propynoate | cytosol | 1.2.1.3 | AP022321_1_1345 | -
D-Glucuronolactone:NAD+ oxidoreductase | 2 H2O + NAD + Glucurone → 3 H+ + NADH + D-Glucarate | cytosol | 1.2.1.3 | AP022321_1_1345 | -
4-Trimethylammoniobutanal:NAD+ 1-oxidoreductase | H2O + NAD + 4-Trimethylammoniobutanal ⇌ 2 H+ + NADH + gamma-butyrobetaine | cytosol | 1.2.1.3 | AP022321_1_1345 | -
3,4-Dihydroxyphenylacetaldehyde:NAD+ oxidoreductase | H2O + NAD + Protocatechuatealdehyde ⇌ 2 H+ + NADH + Homoprotocatechuate | cytosol | 1.2.1.3 | AP022321_1_1345 | -
(S)-Methylmalonate semialdehyde:NAD+ oxidoreductase | H2O + NAD + 3-Oxo-2-methylpropanoate ⇌ 2 H+ + NADH + Methylmalonate | cytosol | 1.2.1.3 | AP022321_1_1345 | -
Imidazole acetaldehyde:NAD+ oxidoreductase | H2O + NAD + Imidazole acetaldehyde ⇌ 2 H+ + NADH + 4-Imidazoleacetate | cytosol | 1.2.1.3 | AP022321_1_1345 | -
4-Hydroxyphenylethanol:NAD+ oxidoreductase | NAD + Tyrosol ⇌ H+ + NADH + 4-Hydroxyphenylacetaldehyde | cytosol | 1.1.1.1 | AP022321_1_1810 | -
rxn03282 | NAD + 5beta-Cholestane-3alpha,7alpha,26-triol ⇌ H+ + NADH + 3alpha,7alpha-Dihydroxy-5beta-cholestan-26-al | cytosol | 1.1.1.1 | AP022321_1_1810 | -
3alpha,7alpha-Dihydroxy-5beta-cholestan-26-al:NAD+ oxidoreductase | H2O + NAD + 3alpha,7alpha-Dihydroxy-5beta-cholestan-26-al ⇌ 2 H+ + NADH + 3alpha,7alpha-Dihydroxy-5beta-cholestanate | cytosol | 1.2.1.3 | AP022321_1_1345 | -
3,4-Dihydroxyphenylethyleneglycol:NAD+ oxidoreductase | NAD + 3,4-Dihydroxyphenylethyleneglycol ⇌ H+ + NADH + 3,4-Dihydroxymandelaldehyde | cytosol | 1.1.1.1 | AP022321_1_1810 | -
3,4-Dihydroxymandelaldehyde:NAD+ oxidoreductase | H2O + NAD + 3,4-Dihydroxymandelaldehyde ⇌ 2 H+ + NADH + Dihydroxymandelic acid | cytosol | 1.2.1.3 | AP022321_1_1345 | -
3-Methoxy-4-hydroxyphenylglycolaldehyde:NAD+ oxidoreductase | H2O + NAD + 3-Methoxy-4-hydroxyphenylglycolaldehyde ⇌ 2 H+ + NADH + Vanillylmandelic acid | cytosol | 1.2.1.3 | AP022321_1_1345 | -
5-Hydroxyindoleacetaldehyde:NAD+ oxidoreductase | H2O + NAD + 5-Hydroxyindoleacetaldehyde ⇌ 2 H+ + NADH + 5-Hydroxyindoleacetate | cytosol | 1.2.1.3 | AP022321_1_1345 | -
N4-Acetylaminobutanal:NAD+ oxidoreductase | H2O + NAD + N4-Acetylaminobutanal ⇌ 2 H+ + NADH + 4-Acetamidobutanoate | cytosol | 1.2.1.3 | AP022321_1_1345 | -
Chloroacetaldehyde:NAD+ oxidoreductase | H2O + NAD + 2-Chloroethanal ⇌ 2 H+ + NADH + Chloroacetic acid | cytosol | 1.2.1.3 | AP022321_1_1345 | -
3-Methylbutanol:NAD(P) oxidoreductase | NAD + Isoamyl alcohol ⇌ H+ + NADH + 3-Methylbutanal | cytosol | 1.1.1.1 | AP022321_1_1810 | -
Aldehyde:NAD+ oxidoreductase | H2O + NAD + Perillaldehyde ⇌ 2 H+ + NADH + Perillic acid | cytosol | 1.2.1.3 | AP022321_1_1345 | -
1-hydroxymethylnaphthalene:NAD+ oxidoreductase | NAD + 1-Naphthalenemethanol ⇌ H+ + NADH + 1-Naphthaldehyde | cytosol | 1.1.1.1 | AP022321_1_1810 | -
(2-naphthyl)methanol:NAD+ oxidoreductase | NAD + (2-Naphthyl)methanol ⇌ H+ + NADH + 2-Naphthaldehyde | cytosol | 1.1.1.1 | AP022321_1_1810 | -
Trichloroethanol:NAD+ oxidoreductase | H+ + NADH + Chloral hydrate → H2O + NAD + Trichloroethanol | cytosol | 1.1.1.1 | AP022321_1_1810 | -
1-octanal dehydrogenase (NAD+) | H2O + NAD + octanal ⇌ 2 H+ + NADH + octanoate | cytosol | 1.2.1.3 | AP022321_1_1345 | -
fatty aldehyde dehydrogenase | H2O + NAD + 1-Octanal ⇌ 2 H+ + NADH + octanoate | cytosol | 1.2.1.3 | AP022321_1_1345 | -
alcophosphamide:NAD+ oxidoreductase | H+ + NADH + Aldophosphamide ⇌ NAD + Alcophosphamide | cytosol | 1.1.1.1 | AP022321_1_1810 | -
2-phenyl-1,3-propanediol monocarbamate:NAD+ oxidoreductase | NAD + 2-Phenyl-1,3-propanediol monocarbamate ⇌ H+ + NADH + 3-Carbamoyl-2-phenylpropionaldehyde | cytosol | 1.1.1.1 | AP022321_1_1810 | -
4-hydroxy-5-phenyltetrahydro-1,3-oxazin-2-one:NAD+ oxidoreductase | NAD + 4-Hydroxy-5-phenyltetrahydro-1,3-oxazin-2-one ⇌ H+ + NADH + 5-Phenyl-1,3-oxazinane-2,4-dione | cytosol | 1.1.1.1 | AP022321_1_1810 | -
trans-3-Chloro-2-propene-1-ol:NAD+ oxidoreductase | NAD + trans-3-Chloro-2-propene-1-ol ⇌ H+ + NADH + 3-Chloroallyl aldehyde | cytosol | 1.1.1.1 | AP022321_1_1810 | -
cis-3-Chloro-2-propene-1-ol:NAD+ oxidoreductase | NAD + cis-3-Chloro-2-propene-1-ol ⇌ H+ + NADH + cis-3-Chloroallyl aldehyde | cytosol | 1.1.1.1 | AP022321_1_1810 | -
3-Butyn-1-al:NAD+ oxidoreductase | H2O + NAD + 3-Butyn-1-al ⇌ 2 H+ + NADH + 3-Butynoate | cytosol | 1.2.1.3 | AP022321_1_1345 | -